Path2Models BMID000000140976: Sphingolipid metabolism
Organism: Mesorhizobium ciceri bv. biserrulae (strain HAMBI 2942 / LMG 23838 / WSM1271)
3 reactions and 3 genes.
The model assigns no subsystems; reactions are grouped by the KEGG pathway of their KEGG reaction, so a group may be only a fragment of its pathway. Arrows are two-way because the pipeline did not curate directions.

reaction | equation | compartment | EC | gene rule | PMID
Digalactosylceramide galactohydrolase | H2O + lactosyl-N-acylsphingosine <-> D-galactosyl-N-acylsphingosine + D-galactopyranose | intracellular | 3.2.1.22 | Mesci_2357 or Mesci_2362 | -
UDP-glucose:N-acylsphingosine D-glucosyltransferase | H(+) + UDP + beta-D-glucosyl-(1<->1)-ceramide <-> N-acylsphingosine + UDP-D-glucose(2-) | intracellular | 2.4.1.80 | Mesci_5983 | -
D-Glucosyl-N-acylsphingosine glucohydrolase | H2O + beta-D-glucosyl-(1<->1)-ceramide <-> N-acylsphingosine + D-glucopyranose | intracellular | 3.2.1.45, 3.2.1.62 | Mesci_5983 | -